Path2Models BMID000000141762: Nicotinate and nicotinamide metabolism
Organism: Chlorobium phaeobacteroides (strain BS1)
17 reactions and 16 genes.
The model assigns no subsystems; reactions are grouped by the KEGG pathway of their KEGG reaction, so a group may be only a fragment of its pathway. Arrows are two-way because the pipeline did not curate directions.

- H(+) + hydrogen peroxide + Iminoaspartate ⇌ dioxygen + L-aspartate(1-) in the intracellular. L-aspartate:oxygen oxidoreductase (EC 1.4.3.16), encoded by Cphamn1_1812 or MetaCyc_GHME_1857_MONOMER.
- H(+) + H(+) + Iminoaspartate + NADPH ⇌ L-aspartate(1-) + NADP(+) in the intracellular. L-aspartate:NADP+ oxidoreductase (deaminating) (EC 1.4.1.21), encoded by Cphamn1_1812.
- H(+) + H(+) + NADH(2-) + Iminoaspartate ⇌ L-aspartate(1-) + NAD(+) in the intracellular. L-aspartate:NAD+ oxidoreductase (deaminating) (EC 1.4.1.21), encoded by Cphamn1_1812.
- H(+) + diphosphate(3-) + AMP + NAD(+) ⇌ NH4(+) + ATP + deamido-NAD(2-) in the intracellular. deamido-NAD+:ammonia ligase (AMP-forming) (EC 6.3.1.5, 6.3.5.1), encoded by Cphamn1_1813 or MetaCyc_GHME_1858_MONOMER.
- H(+) + nicotinate beta-D-ribonucleotide + ATP ⇌ diphosphate(3-) + deamido-NAD(2-) in the intracellular. ATP:nicotinamide-nucleotide adenylyltransferase (EC 2.7.7.1, 2.7.7.18), encoded by Cphamn1_2488 or MetaCyc_GHME_2542_MONOMER.
- H2O + ATP + deamido-NAD(2-) + L-glutamine zwitterion ⇌ H(+) + diphosphate(3-) + AMP + NAD(+) + L-glutamate in the intracellular. Deamido-NAD+:L-glutamine amido-ligase (AMP-forming) (EC 6.3.1.5, 6.3.5.1), encoded by Cphamn1_1813.
- H(+) + ATP + beta-nicotinamide D-ribonucleotide ⇌ diphosphate(3-) + NAD(+) in the intracellular. ATP:nicotinamide-nucleotide adenylyltransferase (EC 2.7.7.1, 2.7.7.18), encoded by Cphamn1_2488.
- H(+) + NADP(+) + ADP ⇌ ATP + NAD(+) in the intracellular. ATP:NAD+ 2'-phosphotransferase (EC 2.7.1.23), encoded by Cphamn1_2432 or MetaCyc_GHME_2485_MONOMER.
- NADPH + NAD(+) ⇌ NADH(2-) + NADP(+) in the intracellular. NADPH:NAD+ oxidoreductase (EC 1.6.1.1, 1.6.1.2), encoded by Cphamn1_2432.
- H2O + NADP(+) ⇌ NAD(+) + phosphate in the intracellular. NADP+ 2'-phosphohydrolase (EC 3.1.3.-), encoded by MetaCyc_GHME_1111_MONOMER.
- H2O + NAD(+) ⇌ 2 H(+) + AMP + beta-nicotinamide D-ribonucleotide in the intracellular. NAD+ phosphohydrolase (EC 3.6.1.22, 3.6.1.9, 6.5.1.2), no gene assigned.
- H2O + beta-nicotinamide D-ribonucleotide ⇌ beta-nicotinamide D-riboside + phosphate in the intracellular. Nicotinamide ribonucleotide phosphohydrolase (EC 3.1.3.5), encoded by Cphamn1_2041 or MetaCyc_GHME_2092_MONOMER.
- H(+) + nicotinamide + alpha-D-ribose 1-phosphate(2-) ⇌ beta-nicotinamide D-riboside + phosphate in the intracellular. N-Ribosylnicotinamide:orthophosphate ribosyltransferase (EC 2.4.2.1), encoded by Cphamn1_1782.
- 2 H(+) + 5-phosphoribosyl diphosphate + quinolinate(2-) ⇌ diphosphate(3-) + CO(2) + nicotinate beta-D-ribonucleotide in the intracellular. Nicotinate-nucleotide:pyrophosphate phosphoribosyltransferase (carboxylating) (EC 2.4.2.19), encoded by Cphamn1_2190 or MetaCyc_GHME_2242_MONOMER.
- nicotinate beta-D-ribonucleotide + H2O ⇌ beta-D-ribosylnicotinate + phosphate in the intracellular. Nicotinate D-ribonucleotide phosphohydrolase (EC 3.1.3.5), encoded by Cphamn1_2041.
- H(+) + nicotinate + alpha-D-ribose 1-phosphate(2-) ⇌ beta-D-ribosylnicotinate + phosphate in the intracellular. Nicotinate D-ribonucleoside:orthophosphate ribosyltransferase (EC 2.4.2.1), encoded by Cphamn1_1782.
- Iminoaspartate + glycerone phosphate ⇌ 2 H2O + quinolinate(2-) + phosphate in the intracellular. glycerone phosphate:iminosuccinate alkyltransferase (cyclizing) (EC 2.5.1.72), encoded by Cphamn1_1800 or MetaCyc_GHME_1845_MONOMER.